Carbon fixation in photosynthetic organisms in an organism or community that the file does not name
Subsystem of model_Cparapsilosis_Clean (Jeong-Ih-Shin/polymicrobial-otitis-gem), a genome-scale metabolic model of an organism or community that the file does not name. It holds 17 reactions and 16 genes.

1. (S)-Malate + NAD+ <=> Oxaloacetate + NADH + H+ (R00342__cyto), EC 1.1.1.37, 1.1.1.299
   C00003_NAD+ + C00149_(S)-Malate <=> C00036_Oxaloacetate + C00004_NADH + C00080_H+  (cytoplasmic)
   Genes: CPAR2_400470 or CPAR2_803750 or CPAR2_404310

2. D-Glyceraldehyde 3-phosphate + Orthophosphate + NAD+ <=> 3-Phospho-D-glyceroyl phosphate + NADH + H+ (R01061__cyto), EC 1.2.1.59, 1.2.1.12
   C00118_D-Glyceraldehyde 3-phosphate + C00003_NAD+ + C00009_Orthophosphate <=> C00004_NADH + C00080_H+ + C00236_3-Phospho-D-glyceroyl phosphate  (cytoplasmic)
   Genes: CPAR2_808670

3. ATP + 3-Phospho-D-glycerate <=> ADP + 3-Phospho-D-glyceroyl phosphate (R01512__cyto), EC 2.7.2.3
   C00002_ATP + C00197_3-Phospho-D-glycerate <=> C00008_ADP + C00236_3-Phospho-D-glyceroyl phosphate  (cytoplasmic)
   Genes: CPAR2_602950

4. ATP + Oxaloacetate => ADP + Phosphoenolpyruvate + CO2 (R00341__cyto), EC 5.1.1.24
   C00036_Oxaloacetate + C00002_ATP => C00008_ADP + C00074_Phosphoenolpyruvate + C00011  (cytoplasmic)

5. 2-Oxoglutarate + L-Aspartate <=> L-Glutamate + Oxaloacetate (R00355__cyto), EC 2.6.1.1
   C00049_L-Aspartate + C00026_2-Oxoglutarate <=> C00036_Oxaloacetate + C00025_L-Glutamate  (cytoplasmic)
   Genes: CPAR2_701830 or CPAR2_400400 or CPAR2_206490

6. L-Alanine + 2-Oxoglutarate <=> Pyruvate + L-Glutamate (R00258__cyto), EC 2.6.1.2
   C00026_2-Oxoglutarate + C00041_L-Alanine <=> C00022_Pyruvate + C00025_L-Glutamate  (cytoplasmic)
   Genes: CPAR2_404100

7. Sedoheptulose 1,7-bisphosphate <=> Glycerone phosphate + D-Erythrose 4-phosphate (R01829__cyto), EC 4.1.2.13
   C00447_Sedoheptulose 1,7-bisphosphate <=> C00111_Glycerone phosphate + C00279_D-Erythrose 4-phosphate  (cytoplasmic)
   Genes: CPAR2_401230

8. D-Glyceraldehyde 3-phosphate <=> Glycerone phosphate (R01015__cyto), EC 2.4.1.205
   C00118_D-Glyceraldehyde 3-phosphate <=> C00111_Glycerone phosphate  (cytoplasmic)

9. D-Fructose 1,6-bisphosphate <=> Glycerone phosphate + D-Glyceraldehyde 3-phosphate (R01068__cyto), EC 4.1.2.13
   C00354_D-Fructose 1,6-bisphosphate <=> C00111_Glycerone phosphate + C00118_D-Glyceraldehyde 3-phosphate  (cytoplasmic)
   Genes: CPAR2_401230

10. Sedoheptulose 7-phosphate + D-Glyceraldehyde 3-phosphate <=> D-Ribose 5-phosphate + D-Xylulose 5-phosphate (R01641__cyto), EC 2.2.1.1
   C05382_Sedoheptulose 7-phosphate + C00118_D-Glyceraldehyde 3-phosphate <=> C00231_D-Xylulose 5-phosphate + C00117_D-Ribose 5-phosphate  (cytoplasmic)
   Genes: CPAR2_804740

11. D-Ribose 5-phosphate <=> D-Ribulose 5-phosphate (R01056__cyto), EC 5.3.1.6
   C00117_D-Ribose 5-phosphate <=> C00199_D-Ribulose 5-phosphate  (cytoplasmic)
   Genes: CPAR2_503720

12. D-Ribulose 5-phosphate <=> D-Xylulose 5-phosphate (R01529__cyto), EC 5.1.3.1
   C00199_D-Ribulose 5-phosphate <=> C00231_D-Xylulose 5-phosphate  (cytoplasmic)
   Genes: CPAR2_300170

13. D-Fructose 6-phosphate + D-Glyceraldehyde 3-phosphate <=> D-Erythrose 4-phosphate + D-Xylulose 5-phosphate (R01067__cyto), EC 2.2.1.1
   C00118_D-Glyceraldehyde 3-phosphate + C00085_D-Fructose 6-phosphate <=> C00279_D-Erythrose 4-phosphate + C00231_D-Xylulose 5-phosphate  (cytoplasmic)
   Genes: CPAR2_804740

14. (S)-Malate + NAD+ => Pyruvate + CO2 + NADH + H+ (R00214__cyto), EC 1.1.1.39
   C00003_NAD+ + C00149_(S)-Malate => C00004_NADH + C00022_Pyruvate + C00080_H+ + C00011  (cytoplasmic)

15. (S)-Malate + NAD+ => Pyruvate + CO2 + NADH + H+ (R00214__mito), EC 1.1.1.38
   C00149_(S)-Malate + C00003_NAD+ => C00011 + C00080_H+ + C00022_Pyruvate + C00004_NADH  (mitochondria)
   Genes: CPAR2_602260

16. D-Fructose 1,6-bisphosphate + H2O => D-Fructose 6-phosphate + Orthophosphate (R00762__cyto), EC 3.1.3.11
   C00354_D-Fructose 1,6-bisphosphate + C00001 => C00009_Orthophosphate + C00085_D-Fructose 6-phosphate  (cytoplasmic)
   Genes: CPAR2_808060

17. Sedoheptulose 1,7-bisphosphate + H2O => Sedoheptulose 7-phosphate + Orthophosphate (R01845__cyto), EC 3.1.3.11, 3.1.3.37
   C00447_Sedoheptulose 1,7-bisphosphate + C00001 => C05382_Sedoheptulose 7-phosphate + C00009_Orthophosphate  (cytoplasmic)
   Genes: CPAR2_808060 or CPAR2_104980

Genes: CPAR2_503720, CPAR2_400470, CPAR2_803750, CPAR2_404310, CPAR2_804740, CPAR2_401230, CPAR2_602950, CPAR2_602260, CPAR2_300170, CPAR2_404100, CPAR2_808060, CPAR2_104980, CPAR2_808670, CPAR2_701830, CPAR2_400400, CPAR2_206490